guanosine ribonucleotides de novo biosynthesis in Lactiplantibacillus plantarum WCFS1
Subsystem of LPL_RA7 (Devlin-Moyer/macaw), a genome-scale metabolic model of Lactiplantibacillus plantarum WCFS1. It holds 4 reactions and 4 genes.

1. GDP kinase (GDPKIN-RXN), EC 2.7.4.6
   ATP + GDP => ADP + GTP  (system)
   Genes: lp_0242

2. inosine-5'-monophosphate dehydrogenase;IMP dehydrogenase (IMP-DEHYDROG-RXN), EC 1.1.1.205
   IMP + NAD+ + H2O <=> NADH + H+ + XMP  (system)
   Genes: lp_3194

3. GMP synthase;xanthosine-5'-phosphate:L-glutamine amido-ligase (AMP-forming) (GMP-SYN-GLUT-RXN), EC 6.3.5.2
   ATP + L-glutamine + H2O + XMP => AMP + L-glutamate + GMP + diphosphate + 2 H+  (system)
   Genes: lp_0914

4. GMP kinase;guanylate kinase (GUANYL-KIN-RXN), EC 2.7.4.8
   ATP + GMP => ADP + GDP  (system)
   Genes: lp_1612